Lipid Metabolism in an organism or community that the file does not name
Subsystem of SRR9274583.asm1 (Gibbons-Lab/2021_microbiome_course_data), a genome-scale metabolic model of an organism or community that the file does not name. It holds 9 reactions and 6 genes.
The model file names no subsystems; reactions are grouped by the subsystem or pathway that their identifiers have in BiGG, VMH, KEGG or MetaCyc, so a group may be only a fragment of its pathway.

1. Alkaline phosphatase
   Dihydroxyacetone phosphate + H2O => Dihydroxyacetone + Phosphate  (cytosol)
   Genes: k141_36_7

2. 2-methylpropanoyl-CoA enzyme N6-dihydrolipoyllysine
   Dihydrolipoamide + Isobutyryl-CoA <=> S-(2-Methylpropanoyl)-dihydrolipoamide + Coenzyme A + H+  (cytosol)

3. BKDA2
   3-Methyl-2-oxobutanoate + Lipoamide => S-(2-Methylpropanoyl)-dihydrolipoamide + CO2  (cytosol)
   Genes: k141_61_16 and k141_61_17

4. Glycerate kinase
   ATP + (R)-Glycerate => 3-Phospho-D-glycerate + ADP + H+  (cytosol)
   Genes: k141_39_23

5. Glycerophosphodiester phosphodiesterase (Glycerophosphocholine)
   Sn-Glycero-3-phosphocholine + H2O => Choline + Glycerol 3-phosphate + H+  (extracellular space)
   Genes: k141_48_75

6. Glycerophosphodiester phosphodiesterase (Glycerophosphoethanolamine)
   Glycerophosphoglycerol + H2O => Glycerol 3-phosphate + Glycerol + H+  (extracellular space)
   Genes: k141_48_75

7. Glycerophosphodiester phosphodiesterase (Glycerophosphoserine)
   Glycerophosphoserine + H2O => Glycerol 3-phosphate + H+ + L-Serine  (extracellular space)
   Genes: k141_48_75

8. Glycerophosphodiester phosphodiesterase (Glycerophosphoglycerol)
   Glycerophosphoglycerol [extracellular space] + H2O [cytosol] => Glycerol 3-phosphate [cytosol] + Glycerol [cytosol] + H+ [cytosol]
   Genes: k141_48_75

9. NAD diphosphatase, peroxisomal
   H2O + Nicotinamide adenine dinucleotide <=> AMP + NMN + 2 H+  (cytosol)
   Genes: k141_74_297